One subsystem of v4.1.2 (Halion1/dFBA-Y.lipo), a genome-scale metabolic model of Yarrowia lipolytica: 32 reactions and 15 genes.

1. acetyl-Coa carboxylase, EC 6.3.4.14, 6.4.1.2
   acetyl-CoA + ATP + bicarbonate → ADP + H+ + phosphate + malonyl-CoA  (mitochondrion)
   Genes: YALI0C11407g
   Evidence: PMID 14761959
   KEGG R00742
   Note: Reaction included due to bidirectional BLAST with S. cerevisiae gene, added by getModelFromHomology

2. malonyl-CoA-ACP transacylase, EC 2.3.1.39
   ACP1 + malonyl-CoA ⇌ carboxyacetyl-ACP + CoA  (mitochondrion)
   Genes: (YALI0F30679g and YALI0A19096g and YALI0C19624g and YALI0D14850g) or (YALI0D24629g and YALI0F29975g and YALI0E18590g)
   Evidence: PMID 15387819
   KEGG R01626
   Note: Reaction curated in iYali4.0

3. B-ketoacyl-ACP synthase (acetoacetyl-ACP), EC 2.3.1.41
   acetyl-ACP + carboxyacetyl-ACP + H+ → CO2 + ACP1 + acetoacetyl-ACP  (mitochondrion)
   Genes: (YALI0F30679g and YALI0D14850g) or (YALI0F30679g and YALI0D24629g)
   Evidence: PMID 8412701
   Note: Reaction included due to orthology and bidirectional BLAST with S. cerevisiae gene, added by getModelFromHomology, manual curated grRules

4. 3-oxoacyl-ACP reductase (3-hydroxybutanoyl-ACP), EC 1.1.1.100
   H+ + NADPH + acetoacetyl-ACP → NADP(+) + 3-hydroxybutanoyl-ACP  (mitochondrion)
   Genes: YALI0C19965g or YALI0D05929g or YALI0F29975g
   Evidence: PMID 9388293
   Note: Reaction included due to orthology with S. cerevisiae gene, added by getModelFromHomology

5. B-ketoacyl-ACP synthase (3-oxo-hexanoyl-ACP), EC 2.3.1.41
   carboxyacetyl-ACP + H+ + butanoyl-ACP → CO2 + ACP1 + 3-oxo-hexanoyl-ACP  (mitochondrion)
   Genes: (YALI0F30679g and YALI0D14850g) or (YALI0F30679g and YALI0D24629g)
   Evidence: PMID 8412701
   Note: Reaction included due to orthology and bidirectional BLAST with S. cerevisiae gene, added by getModelFromHomology, manual curated grRules

6. 3-oxoacyl-ACP reductase (3-hydroxyhexanoyl-ACP), EC 1.1.1.100
   H+ + NADPH + 3-oxo-hexanoyl-ACP → NADP(+) + 3-hydroxyhexanoyl-ACP  (mitochondrion)
   Genes: YALI0C19965g or YALI0D05929g or YALI0F29975g
   Evidence: PMID 9388293
   Note: Reaction included due to orthology with S. cerevisiae gene, added by getModelFromHomology

7. B-ketoacyl-ACP synthase (3-oxo-octanoyl-ACP), EC 2.3.1.41
   carboxyacetyl-ACP + H+ + hexanoyl-ACP → CO2 + ACP1 + 3-oxo-octanoyl-ACP  (mitochondrion)
   Genes: (YALI0F30679g and YALI0D14850g) or (YALI0F30679g and YALI0D24629g)
   Evidence: PMID 8412701
   Note: Reaction included due to orthology and bidirectional BLAST with S. cerevisiae gene, added by getModelFromHomology, manual curated grRules

8. 3-oxoacyl-ACP reductase (3-hydroxyoctanoyl-ACP), EC 1.1.1.100
   H+ + NADPH + 3-oxo-octanoyl-ACP → NADP(+) + 3-hydroxyoctanoyl-ACP  (mitochondrion)
   Genes: YALI0C19965g or YALI0D05929g or YALI0F29975g
   Evidence: PMID 9388293
   Note: Reaction included due to orthology with S. cerevisiae gene, added by getModelFromHomology

9. acetyl-CoA carboxylase, reaction, EC 6.3.4.14
   acetyl-CoA + ATP + bicarbonate → ADP + H+ + malonyl-CoA + phosphate  (cytoplasm)
   Genes: YALI0E30591g and YALI0C11407g
   KEGG R00742
   Note: Reaction included due to orthology and bidirectional BLAST with S. cerevisiae gene, added by getModelFromHomology

10. fatty-acyl-CoA synthase (n-C16:0CoA), EC 2.3.1.86
   acetyl-CoA + 21 H+ + 7 malonyl-CoA + 14 NADPH → 7 CO2 + 7 CoA + 7 H2O + 14 NADP(+) + palmitoyl-CoA  (cytoplasm)
   Genes: YALI0B15059g and YALI0B19382g
   Evidence: PMID 22345606
   Note: Reaction included due to orthology and bidirectional BLAST with S. cerevisiae gene, added by getModelFromHomology

11. fatty-acyl-CoA synthase (n-C18:0CoA), EC 2.3.1.86
   acetyl-CoA + 24 H+ + 8 malonyl-CoA + 16 NADPH → 8 CO2 + 8 CoA + 8 H2O + 16 NADP(+) + stearoyl-CoA  (cytoplasm)
   Genes: YALI0B15059g and YALI0B19382g
   Evidence: PMID 22345606
   Note: Reaction included due to orthology and bidirectional BLAST with S. cerevisiae gene, added by getModelFromHomology

12. fatty-acid--CoA ligase (decanoate), EC 6.2.1.3
   ATP + CoA + decanoate ⇌ AMP + decanoyl-CoA + diphosphate  (peroxisome)
   Genes: YALI0E16016g
   Note: Reaction included due to orthology with S. cerevisiae gene

13. fatty-acid--CoA ligase (dodecanoate), EC 6.2.1.3
   ATP + CoA + laurate ⇌ AMP + lauroyl-CoA + diphosphate  (peroxisome)
   Genes: YALI0E16016g
   Note: Reaction included due to orthology with S. cerevisiae gene

14. fatty-acid--CoA ligase (hexadecanoate), EC 6.2.1.3
   ATP + CoA + palmitate ⇌ AMP + palmitoyl-CoA + diphosphate  (peroxisome)
   Genes: YALI0E16016g
   KEGG R01280
   Note: Reaction included due to orthology with S. cerevisiae gene

15. fatty-acid--CoA ligase (octanoate), EC 6.2.1.3
   ATP + CoA + octanoate ⇌ AMP + octanoyl-CoA + diphosphate  (peroxisome)
   Genes: YALI0E16016g
   Note: Reaction included due to orthology with S. cerevisiae gene

16. fatty-acid--CoA ligase (tetradecanoate), EC 6.2.1.3
   ATP + CoA + myristate ⇌ AMP + myristoyl-CoA + diphosphate  (peroxisome)
   Genes: YALI0E16016g
   Note: Reaction included due to orthology with S. cerevisiae gene

17. fatty-acid--CoA ligase (dodecanoate), ER membrane, EC 6.2.1.3
   CoA + ATP + laurate ⇌ lauroyl-CoA + AMP + diphosphate  (endoplasmic reticulum membrane)
   Genes: YALI0D17864g
   Evidence: PMID 22345606
   Note: Reaction included due to orthology and bidirectional BLAST with S. cerevisiae gene, added by getModelFromHomology

18. fatty-acid--CoA ligase (tetradecanoate), ER membrane, EC 6.2.1.3
   CoA + ATP + myristate ⇌ myristoyl-CoA + AMP + diphosphate  (endoplasmic reticulum membrane)
   Genes: YALI0D17864g
   Evidence: PMID 22345606
   Note: Reaction included due to orthology and bidirectional BLAST with S. cerevisiae gene, added by getModelFromHomology

19. fatty-acid--CoA ligase (hexadecanoate), ER membrane, EC 6.2.1.3
   CoA + ATP + palmitate ⇌ palmitoyl-CoA + AMP + diphosphate  (endoplasmic reticulum membrane)
   Genes: YALI0D17864g
   Evidence: PMID 22345606
   Note: Reaction included due to orthology and bidirectional BLAST with S. cerevisiae gene, added by getModelFromHomology

20. fatty-acid--CoA ligase (hexadecenoate), ER membrane, EC 6.2.1.3
   CoA + ATP + palmitoleate ⇌ palmitoleoyl-CoA + AMP + diphosphate  (endoplasmic reticulum membrane)
   Genes: YALI0D17864g
   Evidence: PMID 22345606
   Note: Reaction included due to orthology and bidirectional BLAST with S. cerevisiae gene, added by getModelFromHomology

21. fatty-acid--CoA ligase (octadecanoate), ER membrane, EC 6.2.1.3
   CoA + ATP + stearate ⇌ stearoyl-CoA + AMP + diphosphate  (endoplasmic reticulum membrane)
   Genes: YALI0D17864g
   Evidence: PMID 22345606
   Note: Reaction included due to orthology and bidirectional BLAST with S. cerevisiae gene, added by getModelFromHomology

22. fatty-acid--CoA ligase (octadecenoate), ER membrane, EC 6.2.1.3
   CoA + ATP + oleate ⇌ oleoyl-CoA + AMP + diphosphate  (endoplasmic reticulum membrane)
   Genes: YALI0D17864g
   Evidence: PMID 22345606
   Note: Reaction included due to orthology and bidirectional BLAST with S. cerevisiae gene, added by getModelFromHomology

23. fatty-acid--CoA ligase (dodecanoate), lipid particle, EC 6.2.1.3
   CoA + ATP + laurate ⇌ diphosphate + AMP + lauroyl-CoA  (lipid particle)
   Genes: YALI0D17864g
   Evidence: PMID 22345606
   Note: Reaction included due to orthology and bidirectional BLAST with S. cerevisiae gene, added by getModelFromHomology

24. fatty-acid--CoA ligase (tetradecanoate), lipid particle, EC 6.2.1.3
   CoA + ATP + myristate ⇌ diphosphate + AMP + myristoyl-CoA  (lipid particle)
   Genes: YALI0D17864g
   Evidence: PMID 22345606
   Note: Reaction included due to orthology and bidirectional BLAST with S. cerevisiae gene, added by getModelFromHomology

25. fatty-acid--CoA ligase (hexadecanoate), lipid particle, EC 6.2.1.3
   CoA + ATP + palmitate ⇌ diphosphate + AMP + palmitoyl-CoA  (lipid particle)
   Genes: YALI0D17864g
   Evidence: PMID 22345606
   Note: Reaction included due to orthology and bidirectional BLAST with S. cerevisiae gene, added by getModelFromHomology

26. fatty-acid--CoA ligase (hexadecenoate), lipid particle, EC 6.2.1.3
   CoA + ATP + palmitoleate ⇌ diphosphate + AMP + palmitoleoyl-CoA  (lipid particle)
   Genes: YALI0D17864g
   Evidence: PMID 22345606
   Note: Reaction included due to orthology and bidirectional BLAST with S. cerevisiae gene, added by getModelFromHomology

27. fatty-acid--CoA ligase (octadecanoate), lipid particle, EC 6.2.1.3
   CoA + ATP + stearate ⇌ diphosphate + AMP + stearoyl-CoA  (lipid particle)
   Genes: YALI0D17864g
   Evidence: PMID 22345606
   Note: Reaction included due to orthology and bidirectional BLAST with S. cerevisiae gene, added by getModelFromHomology

28. fatty-acid--CoA ligase (octadecenoate), lipid particle, EC 6.2.1.3
   CoA + ATP + oleate ⇌ diphosphate + AMP + oleoyl-CoA  (lipid particle)
   Genes: YALI0D17864g
   Evidence: PMID 22345606
   Note: Reaction included due to orthology and bidirectional BLAST with S. cerevisiae gene, added by getModelFromHomology

29. fatty-acid--CoA ligase (arachidate), cell envelope, EC 6.2.1.3
   ATP + CoA + arachidate ⇌ AMP + diphosphate + icosanoyl-CoA  (cell envelope)
   Genes: YALI0D17864g
   Evidence: PMID 22345606
   Note: Reaction included due to orthology and bidirectional BLAST with S. cerevisiae gene, added by getModelFromHomology

30. fatty-acid--CoA ligase (behenate), cell envelope, EC 6.2.1.3
   ATP + CoA + behenate ⇌ AMP + diphosphate + docosanoyl-CoA  (cell envelope)
   Genes: YALI0D17864g
   Evidence: PMID 22345606
   Note: Reaction included due to orthology and bidirectional BLAST with S. cerevisiae gene, added by getModelFromHomology

31. fatty-acid--CoA ligase (lignoceric acid), cell envelope, EC 6.2.1.3
   ATP + CoA + lignoceric acid ⇌ AMP + diphosphate + tetracosanoyl-CoA  (cell envelope)
   Genes: YALI0D17864g
   Evidence: PMID 22345606
   Note: Reaction included due to orthology and bidirectional BLAST with S. cerevisiae gene, added by getModelFromHomology

32. fatty-acid--CoA ligase (cerotic acid), cell envelope, EC 6.2.1.3
   ATP + CoA + cerotic acid ⇌ AMP + diphosphate + hexacosanoyl-CoA  (cell envelope)
   Genes: YALI0D17864g
   Evidence: PMID 22345606
   Note: Reaction included due to orthology and bidirectional BLAST with S. cerevisiae gene, added by getModelFromHomology

Subsystem: Fatty acid biosynthesis